One subsystem of AGORA2 Escherichia coli KTE112, a genome-scale metabolic model of Escherichia coli KTE112, version 2.01: 17 reactions and 29 genes.

1. 3, 4-Dihydroxyphenylethyleneglycol:NAD+ Oxidoreductase, EC 1.1.1.1
   3,4-Dihydroxymandelaldehyde + proton + Nicotinamide adenine dinucleotide - reduced <=> 3,4-Dihydroxyphenylethyleneglycol + Nicotinamide adenine dinucleotide  (cytosol)
   Genes: WIC_RS16605 or WP_001058802.1 or WIC_RS05235 or WIC_RS01725 or WIC_RS23040 or WIC_RS17835

2. 3-Hydroxyphenylacetate,NADH:oxygen oxidoreductase (3-hydroxylating), EC 1.14.13.3
   3-Hydroxyphenylacetate + proton + Nicotinamide adenine dinucleotide - reduced + O2 => (3,4-dihydroxyphenyl)acetate + Water + Nicotinamide adenine dinucleotide  (cytosol)
   Genes: WIC_RS01265

3. 3,4-dihydroxyphenylacetate 2,3-dioxygenase, EC 1.13.11.15
   (3,4-dihydroxyphenyl)acetate + O2 => 5-Carboxymethyl-2-hydroxymuconate semialdehyde + proton  (cytosol)
   Genes: (WIC_RS01230 or WP_001672361.1) or (WP_001672361.1 or WIC_RS01230)

4. 4 carboxy 2 hydroxymuconate 6 semialdehyde dehydrogenase, EC 1.1.1.312
   5-Carboxymethyl-2-hydroxymuconate semialdehyde + Water + Nicotinamide adenine dinucleotide => 5-Carboxymethyl-2-hydroxymuconate + 2 proton + Nicotinamide adenine dinucleotide - reduced  (cytosol)
   Genes: WIC_RS01225 or WP_001672362.1

5. 5 carboxymethyl 2 hydroxymuconate delta isomerase, EC 5.3.3.10
   5-Carboxymethyl-2-hydroxymuconate <=> 5-Carboxy-2-oxohept-3-enedioate  (cytosol)
   Genes: WIC_RS01235

6. 5 carboxy 2 oxohept 3 enedioate decarboxylation, EC 4.1.1.68
   5-Carboxy-2-oxohept-3-enedioate + proton => 2-Hydroxyhepta-2-4-dienedioate + Carbon dioxide  (cytosol)
   Genes: WIC_RS01220

7. 2-hydroxyhepta-2,4-diene-1,7-dioate isomerase, EC 4.1.1.68
   2-Hydroxyhepta-2-4-dienedioate <=> 2-Oxohept-3-ene-1,7-dioate  (cytosol)
   Genes: WIC_RS01220

8. 2-oxo-hept-3-ene-1,7-dioate hydratase, EC 4.2.1.-
   2-Oxohept-3-ene-1,7-dioate + Water => 2,4-Dihydroxyhept-2-enedioate  (cytosol)
   Genes: WIC_RS01240 or WP_000459750.1

9. 2,4-dihydroxyhept-2-ene-1,7-dioic acid aldolase, EC 4.1.2.52
   2,4-Dihydroxyhept-2-enedioate => Pyruvate + Succinic semialdehyde  (cytosol)
   Genes: WP_001672360.1 or WIC_RS01245

10. 4-hydroxyphenylacetate,nadh[c]:oxygen oxidoreductase (3-hydroxylating), EC 1.14.13.3
   4-hydroxyphenylacetate + proton + Nicotinamide adenine dinucleotide - reduced + O2 => (3,4-dihydroxyphenyl)acetate + Water + Nicotinamide adenine dinucleotide  (cytosol)
   Genes: WIC_RS01265

11. Gentisate:oxygen 1,2-oxidoreductase (decyclizing)
   2,5-dihydroxybenzoate + O2 <=> proton + Maleylpyruvate  (cytosol)
   Genes: WP_000131688.1 or WIC_RS12580

12. 3-Maleylpyruvate cis-trans-isomerase
   Maleylpyruvate <=> 3-Fumarylpyruvate  (cytosol)
   Genes: WP_001624738.1 or WP_000861334.1

13. Arogenate dehydrogenase (NAD+), EC 1.3.1.43
   L-Arogenate + Nicotinamide adenine dinucleotide <=> Carbon dioxide + Nicotinamide adenine dinucleotide - reduced + L-tyrosine  (cytosol)
   Genes: 1169376.3.3035_10_23.peg

14. 2-iminoacetate synthase
   S-Adenosyl-L-methionine + Nicotinamide adenine dinucleotide phosphate - reduced + L-tyrosine <=> 5-Deoxyadenosine + proton + Iminoglycine + L-methionine + Nicotinamide adenine dinucleotide phosphate + p-Cresol  (cytosol)
   Genes: 1169376.3.4567.peg

15. Tyrosine Transaminase, EC 2.6.1.1, 2.6.1.5, 2.6.1.57, 2.6.1.9
   2-Oxoglutarate + L-tyrosine <=> 3-(4-hydroxyphenyl)pyruvate + L-glutamate  (cytosol)
   Genes: 1169376.3.1034_21.peg or 1169376.3.2406_20.peg or 1169376.3.3087_21.peg or 1169376.3.4639_16.peg or 1169376.3.4995_21.peg

16. prephenate dehydrogenase, EC 1.3.1.12
   Nicotinamide adenine dinucleotide + Prephenate => 3-(4-hydroxyphenyl)pyruvate + Carbon dioxide + Nicotinamide adenine dinucleotide - reduced  (cytosol)
   Genes: 1169376.3.3035_10_23.peg

17. PrephenateNADP+ oxidoreductase(decarboxylating), EC 1.3.1.13
   Nicotinamide adenine dinucleotide phosphate + Prephenate => 3-(4-hydroxyphenyl)pyruvate + Carbon dioxide + Nicotinamide adenine dinucleotide phosphate - reduced  (cytosol)
   Genes: WIC_RS10410

Subsystem: Tyrosine metabolism